One subsystem of Coproplasma_stercoravium_corn_gapFilled_adapted (ParkinsonLab/Chicken_microbiome), a genome-scale metabolic model of an organism or community that the file does not name: 3 reactions and 1 gene.

1. hydrogen-peroxide:hydrogen-peroxide oxidoreductase, EC 1.11.1.6, 1.11.1.21
   2 H2O2 => 2 H2O + O2  (cytosol)
   Genes: k141_1575_1882_203

2. methanol:hydrogen-peroxide oxidoreductase, EC 1.11.1.6, 1.11.1.21
   H2O2 + Methanol => 2 H2O + Formaldehyde  (cytosol)
   Genes: k141_1575_1882_203

3. Hydorogen-peroxide:hydrogen-peroxide oxidoreductase, EC 1.11.1.6, 1.11.1.21
   4 O2 + 2 3-Hydroxyanthranilate => 2 H+ + 2 H2O2 + 2 O2- + Cinnavalininate  (cytosol)
   Genes: k141_1575_1882_203

Subsystem: superoxide radicals degradation